Cardiolipin Biosynthesis CL(20:4(5Z,8Z,11Z,14Z)/20:2(11Z,14Z)/20:3(11Z,14Z,17Z)/20:3(11Z,14Z,17Z)) (SMP0247096)

Organism: Homo sapiens
Category: Metabolite Pathway / Metabolic

Description:
Cardiolipin (CL) is an important component of the inner mitochondrial membrane where it constitutes about 20% of the total lipid composition. It is essential for the optimal function of numerous enzymes that are involved in mitochondrial energy metabolism (Wikipedia). Cardiolipin biosynthesis occurs mainly in the mitochondria, but there also exists an alternative synthesis route for CDP-diacylglycerol that takes place in the endoplasmic reticulum. This second route may supplement this pathway. All membrane-localized enzymes are coloured dark green in the image. First, dihydroxyacetone phosphate (or glycerone phosphate) from glycolysis is used by the cytosolic enzyme glycerol-3-phosphate dehydrogenase [NAD(+)] to synthesize sn-glycerol 3-phosphate. Second, the mitochondrial outer membrane enzyme glycerol-3-phosphate acyltransferase esterifies an acyl-group to the sn-1 position of sn-glycerol 3-phosphate to form 1-acyl-sn-glycerol 3-phosphate (lysophosphatidic acid or LPA). Third, the enzyme 1-acyl-sn-glycerol-3-phosphate acyltransferase converts LPA into phosphatidic acid (PA or 1,2-diacyl-sn-glycerol 3-phosphate) by esterifying an acyl-group to the sn-2 position of the glycerol backbone. PA is then transferred to the inner mitochondrial membrane to continue cardiolipin synthesis. Fourth, magnesium-dependent phosphatidate cytidylyltransferase catalyzes the conversion of PA into CDP-diacylglycerol. Fifth, CDP-diacylglycerol--glycerol-3-phosphate 3-phosphatidyltransferase synthesizes phosphatidylglycerophosphate (PGP). Sixth, phosphatidylglycerophosphatase and protein-tyrosine phosphatase dephosphorylates PGP to form phosphatidylglycerol (PG). Last, cardiolipin synthase catalyzes the synthesis of cardiolipin by transferring a phosphatidyl group from a second CDP-diacylglycerol to PG. It requires a divalent metal cation cofactor.

Reactions among these elements:
1. Dihydroxyacetone phosphate + NADH => Glycerol 3-phosphate + NAD; catalyst: Glycerol-3-phosphate dehydrogenase [NAD(+)], cytoplasmic (GPD1)
2. Arachidonyl-CoA + Glycerol 3-phosphate => Coenzyme A + LysoPA(20:4(5Z,8Z,11Z,14Z)/0:0); catalyst: Glycerol-3-phosphate acyltransferase (GPAM)
3. LysoPA(20:4(5Z,8Z,11Z,14Z)/0:0) + Eicosadienoyl-CoA => PA(20:4(5Z,8Z,11Z,14Z)/20:2(11Z,14Z)) + Coenzyme A; catalyst: 1-Acyl-sn-glycerol-3-phosphate acyltransferase epsilon (AGPAT5)
4. Cytidine triphosphate + PA(20:4(5Z,8Z,11Z,14Z)/20:2(11Z,14Z)) => Pyrophosphate + CDP-DG(20:4(5Z,8Z,11Z,14Z)/20:2(11Z,14Z)); catalyst: Phosphatidate cytidylyltransferase 2 (CDS2)
5. CDP-DG(20:4(5Z,8Z,11Z,14Z)/20:2(11Z,14Z)) + Glycerol 3-phosphate => PGP(20:4(5Z,8Z,11Z,14Z)/20:2(11Z,14Z)) + Cytidine monophosphate; catalyst: CDP-diacylglycerol--glycerol-3-phosphate 3-phosphatidyltransferase, mitochondrial (PGS1)

Proteins:
Glycerol-3-phosphate dehydrogenase [NAD(+)], cytoplasmic (GPD1, P21695); 1-Acyl-sn-glycerol-3-phosphate acyltransferase epsilon (AGPAT5, Q9NUQ2); Phosphatidate cytidylyltransferase 2 (CDS2, O95674); CDP-diacylglycerol--glycerol-3-phosphate 3-phosphatidyltransferase, mitochondrial (PGS1, Q32NB8); Phosphatidylglycerophosphatase and protein-tyrosine phosphatase 1 (PTPMT1, Q8WUK0); Cardiolipin synthase (CRLS1, Q9UJA2); Glycerol-3-phosphate acyltransferase

Genes in the diagram:
GPAM

Metabolites:
Arachidonyl-CoA; CDP-DG(20:4(5Z,8Z,11Z,14Z)/20:2(11Z,14Z)); Coenzyme A; Cytidine monophosphate; Cytidine triphosphate; Dihydroxyacetone phosphate; Eicosadienoyl-CoA; Glycerol 3-phosphate; Hydrogen Ion; LysoPA(20:4(5Z,8Z,11Z,14Z)/0:0); NAD; NADH; PA(20:4(5Z,8Z,11Z,14Z)/20:2(11Z,14Z)); PG(16:0/16:0); PGP(20:4(5Z,8Z,11Z,14Z)/20:2(11Z,14Z)); Phosphate; Pyrophosphate; Water

References:
PMID 16678169, PMID 21173190, PMID 22409430, PMID 18238778, PMID 16460752, PMID 24549054, PMID 7772607, PMID 14702039, PMID 17974005